Thiamine metabolism in Eubacterium sulci ATCC 35585
Subsystem of KBase model GCF_001189495.1, a genome-scale metabolic model of Eubacterium sulci ATCC 35585. It holds 7 reactions and 7 genes.
The model file names no subsystems; reactions are grouped by the subsystem or pathway that their identifiers have in BiGG, VMH, KEGG or MetaCyc, so a group may be only a fragment of its pathway.

- ATP + Toxopyrimidine <=> ADP + H+ + 4-Amino-5-phosphomethyl-2-methylpyrimidine in the cytosol. ATP:4-amino-5-hydroxymethyl-2-methylpyrimidine 5-phosphotransferase (EC 2.7.1.49), encoded by ADJ67_RS03170.
- ATP + H+ + 4-Amino-5-phosphomethyl-2-methylpyrimidine <=> ADP + 4-Amino-2-methyl-5-diphosphomethylpyrimidine in the cytosol. ATP:4-amino-2-methyl-5-phosphomethylpyrimidine phosphotransferase (EC 2.7.4.7), encoded by ADJ67_RS03170.
- 4-Methyl-5--2-phosphoethyl-thiazole + 4-Amino-2-methyl-5-diphosphomethylpyrimidine <=> PPi + Thiamine phosphate in the cytosol. 2-methyl-4-amino-5-hydroxymethylpyrimidine-diphosphate:4-methyl-5-(2-phosphoethyl)-thiazole 2-methyl-4-aminopyridine-5-methenyltransferase (EC 2.5.1.3), encoded by ADJ67_RS03160.
- ATP + H+ + Thiamine phosphate <=> ADP + TPP in the cytosol. ATP:thiamin-phosphate phosphotransferase (EC 2.7.4.16), encoded by ADJ67_RS01485.
- ATP + Thiamin <=> AMP + TPP + H+ in the cytosol. ATP:thiamine diphosphotransferase (EC 2.7.6.2), encoded by ADJ67_RS04130.
- Pyruvate + H+ + Glyceraldehyde3-phosphate => CO2 + 1-deoxy-D-xylulose5-phosphate in the cytosol. 1-Deoxy-D-xylulose-5-phosphate pyruvate-lyase (carboxylating) (EC 2.2.1.7), encoded by ADJ67_RS04715 and ADJ67_RS04410.
- ATP + 4-Methyl-5--2-hydroxyethyl-thiazole <=> ADP + H+ + 4-Methyl-5--2-phosphoethyl-thiazole in the cytosol. ATP:4-methyl-5-(2-hydroxyethyl)-thiazole 2-phosphotransferase (EC 2.7.1.50), encoded by ADJ67_RS03155.